Pathway: Biosynthesis of secondary metabolites - Prunus dulcis (almond) (part 4 of 5)
KEGG pathway pdul01110
Organism: Prunus dulcis (almond) (Eukaryotes > Plants > Eudicots > Rose family)
Derived from the reference map by orthology, which does not show that the pathway is active here.
Only part of this genome's gene assignments is listed here.

Further reactions:
N6-(Delta2-Isopentenyl)-adenine <=> Adenine. N6-(Delta2-Isopentenyl)-adenine + H2O + Acceptor <=> Adenine + 3-Methyl-2-butenal + Reduced acceptor (R05708, EC 1.5.99.12). Catalysed by cytokinin dehydrogenase: 117616553, 117619030, 117633555, 117634236, 117635184, 117635502.
Dimethylallyl diphosphate <=> Isopentenyladenosine-5'-triphosphate. Dimethylallyl diphosphate + ATP <=> Isopentenyladenosine-5'-triphosphate + Diphosphate (R08051, EC 2.5.1.112). Catalysed by adenylate dimethylallyltransferase (cytokinin synthase): 117613518, 117614824, 117615577, 117628853, 117638196.
Isopentenyladenosine-5'-triphosphate <=> trans-Zeatin riboside triphosphate. Isopentenyladenosine-5'-triphosphate + [Reduced NADPH---hemoprotein reductase] + Oxygen <=> trans-Zeatin riboside triphosphate + [Oxidized NADPH---hemoprotein reductase] + H2O (R08053). Catalysed by cytokinin trans-hydroxylase: 117622860.
Dimethylallyl diphosphate <=> 1-Hydroxy-2-methyl-2-butenyl 4-diphosphate. Dimethylallyl diphosphate + 2 Oxidized ferredoxin + H2O <=> 1-Hydroxy-2-methyl-2-butenyl 4-diphosphate + 2 Reduced ferredoxin + 2 H+ (R08210, EC 1.17.7.4). Catalysed by 4-hydroxy-3-methylbut-2-en-1-yl diphosphate reductase: 117636951.
Menaquinone <=> Menaquinol. Menaquinone + H+ + NADH <=> Menaquinol + NAD+ (R02964, EC 1.6.5.2). Catalysed by NAD(P)H dehydrogenase (quinone): 117624737, 117626176, 117629704, 117635897, 117637275.
Phylloquinol <=> Phylloquinone. Phylloquinone + NADH + H+ <=> Phylloquinol + NAD+ (R03816, EC 1.6.5.2). Catalysed by NAD(P)H dehydrogenase (quinone): 117624737, 117626176, 117629704, 117635897, 117637275.
L-Glutamate <=> 2-Oxoglutarate. 2 L-Glutamate + NAD+ <=> L-Glutamine + 2-Oxoglutarate + NADH + H+ (R00093, EC 1.4.1.14). Catalysed by glutamate synthase (NADH): 117619118.
2-Oxoglutarate <=> Succinyl-CoA. 2-Oxoglutarate + CoA + NAD+ <=> Succinyl-CoA + CO2 + NADH + H+ (R08549, EC 1.2.1.105). Catalysed by 2-oxoglutarate dehydrogenase E1 component: 117617683, 117618604; dihydrolipoyl dehydrogenase: 117616079, 117630502; 2-oxoglutarate dehydrogenase E2 component (dihydrolipoamide succinyltransferase): 117621556, 117625030.
L-Glutamate <=> L-Glutamyl 5-phosphate. ATP + L-Glutamate <=> ADP + L-Glutamyl 5-phosphate (R00239, EC 2.7.2.11). Catalysed by delta-1-pyrroline-5-carboxylate synthetase: 117617203, 117631513.
L-Glutamate <=> N-Acetyl-L-glutamate. Acetyl-CoA + L-Glutamate <=> CoA + N-Acetyl-L-glutamate (R00259, EC 2.3.1.1). Catalysed by glutamate N-acetyltransferase / amino-acid N-acetyltransferase: 117631207; amino-acid N-acetyltransferase: 117629831.
N-Acetyl-L-glutamate <=> N-Acetyl-L-glutamate 5-phosphate. ATP + N-Acetyl-L-glutamate <=> ADP + N-Acetyl-L-glutamate 5-phosphate (R02649, EC 2.7.2.8). Catalysed by acetylglutamate kinase: 117613885.
Uroporphyrinogen I <=> Coproporphyrinogen I. Uroporphyrinogen I <=> Coproporphyrinogen I + 4 CO2 (R04972, EC 4.1.1.37). Catalysed by uroporphyrinogen decarboxylase: 117617523, 117626357.
Coproporphyrinogen III <=> Coproporphyrin III. Coproporphyrinogen III + 3 Oxygen <=> Coproporphyrin III + 3 Hydrogen peroxide (R04178, EC 1.3.3.15). Catalysed by protoporphyrinogen/coproporphyrinogen III oxidase: 117622733, 117622810.
Protoporphyrin <=> Magnesium protoporphyrin. ATP + Protoporphyrin + Magnesium cation + H2O <=> ADP + Orthophosphate + Magnesium protoporphyrin + 2 H+ (R03877, EC 6.6.1.1). Catalysed by magnesium chelatase subunit H: 117633822; magnesium chelatase subunit D: 117624616; magnesium chelatase subunit I: 117624439.
Magnesium protoporphyrin <=> Magnesium protoporphyrin monomethyl ester. S-Adenosyl-L-methionine + Magnesium protoporphyrin <=> S-Adenosyl-L-homocysteine + Magnesium protoporphyrin monomethyl ester (R04237, EC 2.1.1.11). Catalysed by magnesium-protoporphyrin O-methyltransferase: 117628795.
Magnesium protoporphyrin monomethyl ester <=> 13(1)-Hydroxy-magnesium-protoporphyrin IX 13-monomethyl ester. Magnesium protoporphyrin monomethyl ester + NADPH + H+ + Oxygen <=> 13(1)-Hydroxy-magnesium-protoporphyrin IX 13-monomethyl ester + NADP+ + H2O (R06265, EC 1.14.13.81). Catalysed by magnesium-protoporphyrin IX monomethyl ester (oxidative) cyclase: 117634068.
13(1)-Hydroxy-magnesium-protoporphyrin IX 13-monomethyl ester <=> 13(1)-Oxo-magnesium-protoporphyrin IX 13-monomethyl ester. 13(1)-Hydroxy-magnesium-protoporphyrin IX 13-monomethyl ester + NADPH + H+ + Oxygen <=> 13(1)-Oxo-magnesium-protoporphyrin IX 13-monomethyl ester + NADP+ + 2 H2O (R06266, EC 1.14.13.81). Catalysed by magnesium-protoporphyrin IX monomethyl ester (oxidative) cyclase: 117634068.
13(1)-Oxo-magnesium-protoporphyrin IX 13-monomethyl ester <=> Divinylprotochlorophyllide. 13(1)-Oxo-magnesium-protoporphyrin IX 13-monomethyl ester + NADPH + H+ + Oxygen <=> Divinylprotochlorophyllide + NADP+ + 2 H2O (R06267, EC 1.14.13.81). Catalysed by magnesium-protoporphyrin IX monomethyl ester (oxidative) cyclase: 117634068.
Heme <=> Heme O. Heme + H2O + trans,trans-Farnesyl diphosphate <=> Heme O + Diphosphate (R07411, EC 2.5.1.141). Catalysed by heme o synthase: 117616018.
Heme O <=> Heme A. Heme O + H2O + 2 Acceptor <=> Heme A + 2 Reduced acceptor (R07412, EC 1.17.99.9). Catalysed by heme a synthase: 117625772, 117625773, 117637361.
Heme <=> Biliverdin. Heme + 6 Reduced ferredoxin + 3 Oxygen + 6 H+ <=> Biliverdin + Fe2+ + CO + 6 Oxidized ferredoxin + 3 H2O (R11579, EC 1.14.15.20). Catalysed by heme oxygenase (biliverdin-producing, ferredoxin): 117634583.
3-Phospho-D-glycerate <=> 3-Phospho-D-glyceroyl phosphate. ATP + 3-Phospho-D-glycerate <=> ADP + 3-Phospho-D-glyceroyl phosphate (R01512, EC 2.7.2.3). Catalysed by phosphoglycerate kinase: 117624064, 117630128.
3-Phospho-D-glycerate <=> 3-Phosphonooxypyruvate. 3-Phospho-D-glycerate + NAD+ <=> 3-Phosphonooxypyruvate + NADH + H+ (R01513, EC 1.1.1.95). Catalysed by D-3-phosphoglycerate dehydrogenase / 2-oxoglutarate reductase: 117621527, 117636336.
L-Serine <=> Pyruvate. L-Serine <=> Pyruvate + Ammonia (R00220, EC 4.3.1.19). Catalysed by threonine dehydratase: 117632241, 117634644.
L-Serine <=> O-Phospho-L-serine. O-Phospho-L-serine + H2O <=> L-Serine + Orthophosphate (R00582, EC 3.1.3.3). Catalysed by phosphoserine phosphatase: 117628469.
O-Phospho-L-serine <=> 3-Phosphonooxypyruvate. O-Phospho-L-serine + 2-Oxoglutarate <=> 3-Phosphonooxypyruvate + L-Glutamate (R04173, EC 2.6.1.52). Catalysed by phosphoserine aminotransferase: 117633877.
L-Cystathionine <=> L-Homocysteine. L-Cystathionine + H2O <=> L-Homocysteine + Ammonia + Pyruvate (R01286, EC 4.4.1.13). Catalysed by cysteine-S-conjugate beta-lyase: 117634989.
2-(2'-Methylthio)ethylmalic acid <=> 3-(2'-Methylthio)ethylmalic acid (R08620, EC 4.2.1.170). Catalysed by 3-isopropylmalate/(R)-2-methylmalate dehydratase large subunit: 117637316.
2-Oxo-5-methylthiopentanoic acid <=> Homomethionine. 2-Oxo-5-methylthiopentanoic acid + L-Amino acid <=> Homomethionine + 2-Oxo acid (R08622, EC 2.6.1.-). Catalysed by branched-chain amino acid aminotransferase: 117616444, 117631131, 117638154, 117638834.
4-Methylthiobutylthiohydroximate <=> 3-Methylthiopropyl-desulfoglucosinolate. 4-Methylthiobutylthiohydroximate + UDP-glucose <=> 3-Methylthiopropyl-desulfoglucosinolate + UDP (R08668, EC 2.4.1.195). Catalysed by N-hydroxythioamide S-beta-glucosyltransferase: 117616863, 117628076.
L-Homocysteine <=> L-Methionine. 5-Methyltetrahydropteroyltri-L-glutamate + L-Homocysteine <=> Tetrahydropteroyltri-L-glutamate + L-Methionine (R04405, EC 2.1.1.14). Catalysed by 5-methyltetrahydropteroyltriglutamate--homocysteine methyltransferase: 117631278, 117635711.
L-Homocysteine <=> L-Methionine. S-Methyl-L-methionine + L-Homocysteine <=> 2 L-Methionine (R11063, EC 2.1.1.10). Catalysed by homocysteine S-methyltransferase: 117616480, 117635631, 117636709.
2-Phospho-D-glycerate <=> Phosphoenolpyruvate. 2-Phospho-D-glycerate <=> Phosphoenolpyruvate + H2O (R00658, EC 4.2.1.11). Catalysed by enolase 1/2/3: 117618745, 117627298, 117632244, 117633671.
2-Phospho-D-glycerate <=> 3-Phospho-D-glycerate (R01518, EC 5.4.2.11, 5.4.2.12). Catalysed by 2,3-bisphosphoglycerate-dependent phosphoglycerate mutase: 117631170, 117635688; 2,3-bisphosphoglycerate-independent phosphoglycerate mutase: 117631026; 2,3-bisphosphoglycerate-dependent phosphoglycerate mutase: 117634382, 117634383.
Ammonia <=> L-Glutamine. L-Glutamine + H2O <=> L-Glutamate + Ammonia (R00256, EC 6.3.5.5). Catalysed by carbamoyl-phosphate synthase large subunit: 117630732; carbamoyl-phosphate synthase small subunit: 117632330, 117633213.
L-Proline <=> (S)-1-Pyrroline-5-carboxylate. L-Proline + NAD+ <=> (S)-1-Pyrroline-5-carboxylate + NADH + H+ (R01248, EC 1.5.1.2). Catalysed by pyrroline-5-carboxylate reductase: 117635065, 117635282, 117635928.
L-Proline <=> (S)-1-Pyrroline-5-carboxylate. L-Proline + NADP+ <=> (S)-1-Pyrroline-5-carboxylate + NADPH + H+ (R01251, EC 1.5.1.2). Catalysed by pyrroline-5-carboxylate reductase: 117635065, 117635282, 117635928.
L-Proline <=> (S)-1-Pyrroline-5-carboxylate. L-Proline + Quinone <=> (S)-1-Pyrroline-5-carboxylate + Hydroquinone (R01253, EC 1.5.5.2). Catalysed by proline dehydrogenase: 117620691.
ATP + Glycerol <=> ADP + sn-Glycerol 3-phosphate (R00847, EC 2.7.1.30). Catalysed by glycerol kinase: 117622064.
Links sn-Glycerol 3-phosphate and Glycerol. sn-Glycerol 3-phosphate + H2O <=> Glycerol + Orthophosphate (R00841, EC 3.1.3.21). Catalysed by (DL)-glycerol-3-phosphatase: 117615922.
ADP <=> ATP. ATP + H2O <=> ADP + Orthophosphate (R00086, EC 3.6.1.15, 3.6.1.5). Catalysed by apyrase: 117613040, 117632593; nucleoside-triphosphatase: 117633894; apyrase: 117634425.
Links 1-Acylglycerol and Glycerol. 1-Acylglycerol + H2O <=> Glycerol + Fatty acid (R01351, EC 3.1.1.23). Catalysed by acylglycerol lipase: 117625532, 117628712.
Links D-Glyceraldehyde and D-Glycerate. D-Glyceraldehyde + NAD+ + H2O <=> D-Glycerate + NADH + H+ (R01752, EC 1.2.1.3). Catalysed by aldehyde dehydrogenase (NAD+): 117615857, 117621190, 117625871, 117628407, 117630060, 117633525; aldehyde dehydrogenase family 7 member A1: 117634377.
Links Triacylglycerol and 1,2-Diacyl-sn-glycerol. Triacylglycerol + H2O <=> 1,2-Diacyl-sn-glycerol + Fatty acid (R02250, EC 3.1.1.3). Catalysed by TAG lipase / steryl ester hydrolase / phospholipase A2 / LPA acyltransferase: 117634052.
1,2-Diacyl-sn-glycerol <=> Phosphatidate. Phosphatidate + H2O <=> 1,2-Diacyl-sn-glycerol + Orthophosphate (R02239, EC 3.1.3.4). Catalysed by phosphatidate phosphatase LPIN: 117622995, 117630928; diacylglycerol diphosphate phosphatase / phosphatidate phosphatase: 117616092, 117621493, 117628035, 117635667.
Phosphatidylserine <=> Phosphatidylethanolamine. Phosphatidylserine <=> Phosphatidylethanolamine + CO2 (R02055, EC 4.1.1.65). Catalysed by phosphatidylserine decarboxylase: 117628694, 117634770.
Phosphatidylethanolamine <=> Phosphatidate. Phosphatidylethanolamine + H2O <=> Ethanolamine + Phosphatidate (R02051, EC 3.1.4.4). Catalysed by phospholipase D1/2: 117612824, 117614102, 117617080, 117620609, 117622275, 117626209, 117631269, 117631301, 117634447, 117634662, 117634834; phospholipase D3/4: 117622075.
Phosphatidate <=> CDP-diacylglycerol. CTP + Phosphatidate <=> Diphosphate + CDP-diacylglycerol (R01799, EC 2.7.7.41). Catalysed by phosphatidate cytidylyltransferase: 117619914, 117626138.
Phosphatidylcholine <=> Phosphatidate. Phosphatidylcholine + H2O <=> Phosphatidate + Choline (R01310, EC 3.1.4.4). Catalysed by phospholipase D1/2: 117612824, 117614102, 117617080, 117620609, 117622275, 117626209, 117631269, 117631301, 117634447, 117634662, 117634834; phospholipase D3/4: 117622075.
Phosphatidate <=> 1-Acyl-sn-glycerol 3-phosphate. Phosphatidate + CoA <=> 1-Acyl-sn-glycerol 3-phosphate + Acyl-CoA (R02241, EC 2.3.1.51). Catalysed by 1-acyl-sn-glycerol-3-phosphate acyltransferase: 117634510; lysocardiolipin and lysophospholipid acyltransferase: 117614580, 117637261; lysophospholipid acyltransferase: 117627821; lysophosphatidic acid acyltransferase / lysophosphatidylinositol acyltransferase: 117625737, 117626154, 117636003; TAG lipase / steryl ester hydrolase / phospholipase A2 / LPA acyltransferase: 117634052.
Phosphatidylcholine <=> 1,2-Diacyl-sn-glycerol. Phosphatidylcholine + H2O <=> 1,2-Diacyl-sn-glycerol + Choline phosphate (R01312, EC 3.1.4.3). Catalysed by phospholipase C: 117619423, 117620383, 117626593, 117628543, 117629562.
1,2-Diacyl-sn-glycerol <=> Phosphatidate. ATP + 1,2-Diacyl-sn-glycerol <=> ADP + Phosphatidate (R02240, EC 2.7.1.107). Catalysed by diacylglycerol kinase (ATP): 117621580, 117621869, 117623964, 117625113, 117626534, 117627151, 117630704.
Links 1,2-Diacyl-sn-glycerol and Triacylglycerol. Phospholipid + 1,2-Diacyl-sn-glycerol <=> Lysophospholipid + Triacylglycerol (R05333, EC 2.3.1.158). Catalysed by phospholipid:diacylglycerol acyltransferase: 117631934, 117634845.
Links Triacylglycerol and 1,2-Diacyl-sn-glycerol. Triacylglycerol + CoA <=> 1,2-Diacyl-sn-glycerol + Acyl-CoA (R02251, EC 2.3.1.20). Catalysed by diacylglycerol O-acyltransferase 1: 117635026; diacylglycerol O-acyltransferase 2, plant: 117634463, 117634464; diacylglycerol O-acyltransferase 3, plant: 117615918; diacylglycerol/phytol O-acyltransferase: 117631294.
Links 1,2-Diacyl-sn-glycerol and Sulfoquinovosyldiacylglycerol. UDP-6-sulfoquinovose + 1,2-Diacyl-sn-glycerol <=> Sulfoquinovosyldiacylglycerol + UDP (R06867). Catalysed by sulfoquinovosyltransferase: 117632671.
Phosphatidylcholine <=> (9Z,12Z,15Z)-Octadecatrienoic acid. Phosphatidylcholine + H2O <=> 1-Acyl-sn-glycero-3-phosphocholine + (9Z,12Z,15Z)-Octadecatrienoic acid (R07859, EC 3.1.1.4). Catalysed by secretory phospholipase A2: 117613017; TAG lipase / steryl ester hydrolase / phospholipase A2 / LPA acyltransferase: 117634052.
Phosphatidylcholine <=> (9Z,12Z,15Z)-Octadecatrienoic acid. Phosphatidylcholine + H2O <=> 2-Acyl-sn-glycero-3-phosphocholine + (9Z,12Z,15Z)-Octadecatrienoic acid (R07860, EC 3.1.1.32). Catalysed by phospholipase A1: 117618226, 117619915; phospholipase A1: 117625704, 117630909.
Phosphatidylethanolamine <=> 1,2-Diacyl-sn-glycerol. Phosphatidylethanolamine + H2O <=> 1,2-Diacyl-sn-glycerol + Ethanolamine phosphate (R02052, EC 3.1.4.3). Catalysed by phospholipase C: 117619423, 117620383, 117626593, 117628543, 117629562.
Phosphatidyl-N-methylethanolamine <=> Phosphatidyl-N-dimethylethanolamine. S-Adenosyl-L-methionine + Phosphatidyl-N-methylethanolamine <=> S-Adenosyl-L-homocysteine + Phosphatidyl-N-dimethylethanolamine (R03424, EC 2.1.1.71). Catalysed by phosphatidyl-N-methylethanolamine N-methyltransferase: 117622224.
Phosphatidyl-N-dimethylethanolamine <=> Phosphatidylcholine. S-Adenosyl-L-methionine + Phosphatidyl-N-dimethylethanolamine <=> S-Adenosyl-L-homocysteine + Phosphatidylcholine (R01320, EC 2.1.1.71). Catalysed by phosphatidyl-N-methylethanolamine N-methyltransferase: 117622224.
Phosphatidylethanolamine <=> 1,2-Diacyl-sn-glycerol. CDP-ethanolamine + 1,2-Diacyl-sn-glycerol <=> CMP + Phosphatidylethanolamine (R02057, EC 2.7.8.1). Catalysed by ethanolaminephosphotransferase: 117633932, 117637168.
Phosphatidylserine <=> Phosphatidylethanolamine. Phosphatidylethanolamine + L-Serine <=> Phosphatidylserine + Ethanolamine (R07376, EC 2.7.8.29). Catalysed by phosphatidylserine synthase 2: 117634493.
ADP <=> ATP. ATP + NDP <=> ADP + Nucleoside triphosphate (R00331, EC 2.7.4.6). Catalysed by nucleoside-diphosphate kinase: 117617311, 117627636.
L-Ornithine <=> L-Glutamate 5-semialdehyde. L-Ornithine + 2-Oxoglutarate <=> L-Glutamate 5-semialdehyde + L-Glutamate (R00667, EC 2.6.1.13). Catalysed by ornithine--oxo-acid transaminase: 117624253.
L-Glutamate 5-semialdehyde <=> L-Glutamyl 5-phosphate. L-Glutamate 5-semialdehyde + Orthophosphate + NADP+ <=> L-Glutamyl 5-phosphate + NADPH + H+ (R03313, EC 1.2.1.41). Catalysed by delta-1-pyrroline-5-carboxylate synthetase: 117617203, 117631513.
N-Acetyl-L-glutamate 5-semialdehyde <=> N-Acetyl-L-glutamate 5-phosphate. N-Acetyl-L-glutamate 5-semialdehyde + Orthophosphate + NADP+ <=> N-Acetyl-L-glutamate 5-phosphate + NADPH + H+ (R03443, EC 1.2.1.38). Catalysed by N-acetyl-gamma-glutamyl-phosphate reductase: 117637189.
L-Ornithine <=> Putrescine. L-Ornithine <=> Putrescine + CO2 (R00670, EC 4.1.1.17). Catalysed by ornithine decarboxylase: 117638855.
N-Methylputrescine <=> 1-Methylpyrrolinium. N-Methylputrescine + Oxygen + H+ <=> 1-Methylpyrrolinium + Hydrogen peroxide + Ammonia (R04027, EC 1.4.3.21). Catalysed by primary-amine oxidase: 117614433, 117615478, 117627009, 117628093, 117635972, 117635983.
S-Adenosylmethioninamine + Putrescine <=> Spermidine. S-Adenosylmethioninamine + Putrescine <=> 5'-Methylthioadenosine + Spermidine (R01920, EC 2.5.1.16). Catalysed by spermidine synthase: 117618615, 117629102, 117629912.
sn-Glycerol 3-phosphate <=> Glycerone phosphate. sn-Glycerol 3-phosphate + NAD+ <=> Glycerone phosphate + NADH + H+ (R00842, EC 1.1.1.8). Catalysed by glycerol-3-phosphate dehydrogenase (NAD+): 117617224, 117618600, 117621136, 117635691.
sn-Glycerol 3-phosphate <=> Glycerone phosphate. sn-Glycerol 3-phosphate + FAD <=> Glycerone phosphate + FADH2 (R00848, EC 1.1.5.3). Catalysed by glycerol-3-phosphate dehydrogenase: 117617910.
sn-Glycerol 3-phosphate <=> 1-Acyl-sn-glycerol 3-phosphate. sn-Glycerol 3-phosphate + Acyl-CoA <=> 1-Acyl-sn-glycerol 3-phosphate + CoA (R00851, EC 2.3.1.15). Catalysed by glycerol-3-phosphate O-acyltransferase 3/4: 117637342, 117638126; glycerol-3-phosphate acyltransferase: 117616641, 117618810, 117619280, 117622152, 117622893.
sn-Glycerol 3-phosphate <=> 2-Acyl-sn-glycerol 3-phosphate. sn-Glycerol 3-phosphate + Acyl-CoA <=> 2-Acyl-sn-glycerol 3-phosphate + CoA (R06872, EC 2.3.1.198). Catalysed by glycerol-3-phosphate acyltransferase: 117616641, 117618810, 117619280, 117622152, 117622893.
D-Ribulose 5-phosphate <=> D-Xylulose 5-phosphate (R01529, EC 5.1.3.1). Catalysed by ribulose-phosphate 3-epimerase: 117623405, 117629189.
4-Hydroxy-3-polyprenylbenzoate <=> 3,4-Dihydroxy-5-polyprenylbenzoate. 4-Hydroxy-3-polyprenylbenzoate + 2 Reduced [2Fe-2S] ferredoxin + Oxygen + 2 H+ <=> 3,4-Dihydroxy-5-polyprenylbenzoate + 2 Oxidized [2Fe-2S] ferredoxin + H2O (R08770, EC 1.14.15.45). Catalysed by 4-hydroxy-3-polyprenylbenzoate 5-hydroxylase / 2-methoxy-6-polyprenylphenol 4-hydroxylase: 117628050.
3,4-Dihydroxy-5-polyprenylbenzoate <=> 3-Methoxy-4-hydroxy-5-polyprenylbenzoate. 3,4-Dihydroxy-5-polyprenylbenzoate + S-Adenosyl-L-methionine <=> 3-Methoxy-4-hydroxy-5-polyprenylbenzoate + S-Adenosyl-L-homocysteine (R08771, EC 2.1.1.114). Catalysed by polyprenyldihydroxybenzoate methyltransferase / 3-demethylubiquinol 3-O-methyltransferase: 117620687.
3-Methoxy-4-hydroxy-5-polyprenylbenzoate <=> 2-Polyprenyl-6-methoxyphenol. 3-Methoxy-4-hydroxy-5-polyprenylbenzoate <=> 2-Polyprenyl-6-methoxyphenol + CO2 (R08772, EC 4.1.1.130). Catalysed by 4-hydroxy-3-methoxy-5-polyprenylbenzoate decarboxylase: 117613930.
2-Polyprenyl-6-methoxyphenol <=> 2-Polyprenyl-6-methoxy-1,4-benzoquinone. 2-Polyprenyl-6-methoxyphenol + Oxygen <=> 2-Polyprenyl-6-methoxy-1,4-benzoquinone + H2O (R08773, EC 1.14.13.-). Catalysed by 4-hydroxy-3-polyprenylbenzoate 5-hydroxylase / 2-methoxy-6-polyprenylphenol 4-hydroxylase: 117628050.
2-Polyprenyl-6-methoxy-1,4-benzoquinone <=> 2-Polyprenyl-3-methyl-6-methoxy-1,4-benzoquinone. 2-Polyprenyl-6-methoxy-1,4-benzoquinone + S-Adenosyl-L-methionine <=> 2-Polyprenyl-3-methyl-6-methoxy-1,4-benzoquinone + S-Adenosyl-L-homocysteine (R08774). Catalysed by 2-methoxy-6-polyprenyl-1,4-benzoquinol methylase: 117615333.
2-Polyprenyl-3-methyl-5-hydroxy-6-methoxy-1,4-benzoquinone <=> Ubiquinone. 2-Polyprenyl-3-methyl-5-hydroxy-6-methoxy-1,4-benzoquinone + S-Adenosyl-L-methionine <=> Ubiquinone + S-Adenosyl-L-homocysteine (R08781, EC 2.1.1.64). Catalysed by polyprenyldihydroxybenzoate methyltransferase / 3-demethylubiquinol 3-O-methyltransferase: 117620687.
Indolylmethylthiohydroximate <=> Indolylmethyl-desulfoglucosinolate. Indolylmethylthiohydroximate + UDP-glucose <=> Indolylmethyl-desulfoglucosinolate + UDP (R08164, EC 2.4.1.195). Catalysed by N-hydroxythioamide S-beta-glucosyltransferase: 117616863, 117628076.
D-Fructose 6-phosphate <=> D-Fructose 1,6-bisphosphate. ATP + D-Fructose 6-phosphate <=> ADP + D-Fructose 1,6-bisphosphate (R00756, EC 2.7.1.11). Catalysed by 6-phosphofructokinase 1: 117614132, 117619415, 117621295, 117624042, 117632073, 117633866.
D-Fructose 1,6-bisphosphate <=> Glycerone phosphate + D-Glyceraldehyde 3-phosphate (R01068, EC 4.1.2.13). Catalysed by fructose-bisphosphate aldolase, class I: 117626235, 117629903, 117633002, 117633664, 117633665, 117633725, 117636924.
D-Glyceraldehyde 3-phosphate <=> Glycerone phosphate (R01015, EC 5.3.1.1). Catalysed by triosephosphate isomerase (TIM): 117617318, 117633080, 117636546.
D-Glyceraldehyde 3-phosphate <=> 3-Phospho-D-glyceroyl phosphate. D-Glyceraldehyde 3-phosphate + Orthophosphate + NAD+ <=> 3-Phospho-D-glyceroyl phosphate + NADH + H+ (R01061, EC 1.2.1.12). Catalysed by glyceraldehyde 3-phosphate dehydrogenase (phosphorylating): 117618808, 117624175, 117627715.
D-Glyceraldehyde 3-phosphate + D-Fructose 6-phosphate <=> D-Erythrose 4-phosphate + D-Xylulose 5-phosphate. D-Fructose 6-phosphate + D-Glyceraldehyde 3-phosphate <=> D-Erythrose 4-phosphate + D-Xylulose 5-phosphate (R01067, EC 2.2.1.1). Catalysed by transketolase: 117617441.
D-Glyceraldehyde 3-phosphate + Sedoheptulose 7-phosphate <=> D-Xylulose 5-phosphate + D-Ribose 5-phosphate. Sedoheptulose 7-phosphate + D-Glyceraldehyde 3-phosphate <=> D-Ribose 5-phosphate + D-Xylulose 5-phosphate (R01641, EC 2.2.1.1). Catalysed by transketolase: 117617441.
D-Ribose 5-phosphate <=> 5-Phospho-alpha-D-ribose 1-diphosphate. ATP + D-Ribose 5-phosphate <=> AMP + 5-Phospho-alpha-D-ribose 1-diphosphate (R01049, EC 2.7.6.1). Catalysed by ribose-phosphate pyrophosphokinase: 117617244, 117629345.
D-Ribose 5-phosphate <=> D-Ribulose 5-phosphate (R01056, EC 5.3.1.6). Catalysed by ribose 5-phosphate isomerase A: 117624366, 117633189, 117636482.
D-Glyceraldehyde 3-phosphate + Sedoheptulose 7-phosphate <=> D-Erythrose 4-phosphate + D-Fructose 6-phosphate. Sedoheptulose 7-phosphate + D-Glyceraldehyde 3-phosphate <=> D-Erythrose 4-phosphate + D-Fructose 6-phosphate (R08575, EC 2.2.1.2). Catalysed by transaldolase: 117625274, 117627244.
D-Fructose 6-phosphate <=> D-Fructose 1,6-bisphosphate. D-Fructose 1,6-bisphosphate + H2O <=> D-Fructose 6-phosphate + Orthophosphate (R00762, EC 3.1.3.11). Catalysed by fructose-1,6-bisphosphatase I: 117631386, 117636417, 117636689, 117636691.
D-Fructose 6-phosphate <=> D-Fructose 1,6-bisphosphate. Diphosphate + D-Fructose 6-phosphate <=> Orthophosphate + D-Fructose 1,6-bisphosphate (R00764, EC 2.7.1.90). Catalysed by diphosphate-dependent phosphofructokinase: 117621519, 117624441, 117627664.
2-Oxoadipate <=> Glutaryl-CoA. 2-Oxoadipate + CoA + NAD+ <=> Glutaryl-CoA + CO2 + NADH + H+ (R01933, EC 1.2.1.-). Catalysed by dihydrolipoyl dehydrogenase: 117616079, 117630502; 2-oxoglutarate dehydrogenase E2 component (dihydrolipoamide succinyltransferase): 117621556, 117625030.
L-2-Aminoadipate 6-semialdehyde <=> N6-(L-1,3-Dicarboxypropyl)-L-lysine. N6-(L-1,3-Dicarboxypropyl)-L-lysine + NAD+ + H2O <=> L-Glutamate + L-2-Aminoadipate 6-semialdehyde + NADH + H+ (R02313, EC 1.5.1.9). Catalysed by alpha-aminoadipic semialdehyde synthase: 117635831.
N6-(L-1,3-Dicarboxypropyl)-L-lysine <=> L-Lysine. N6-(L-1,3-Dicarboxypropyl)-L-lysine + NADP+ + H2O <=> L-Lysine + 2-Oxoglutarate + NADPH + H+ (R00716, EC 1.5.1.8). Catalysed by alpha-aminoadipic semialdehyde synthase: 117635831.
L-2-Aminoadipate <=> L-2-Aminoadipate 6-semialdehyde. L-2-Aminoadipate 6-semialdehyde + NAD+ + H2O <=> L-2-Aminoadipate + NADH + H+ (R03102, EC 1.2.1.31). Catalysed by aldehyde dehydrogenase family 7 member A1: 117634377.
L-2-Aminoadipate <=> L-2-Aminoadipate 6-semialdehyde. L-2-Aminoadipate 6-semialdehyde + NADP+ + H2O <=> L-2-Aminoadipate + NADPH + H+ (R03103, EC 1.2.1.31). Catalysed by aldehyde dehydrogenase family 7 member A1: 117634377.
Indole <=> L-Tryptophan. L-Serine + Indole <=> L-Tryptophan + H2O (R00674, EC 4.2.1.20). Catalysed by tryptophan synthase alpha chain: 117612143, 117621781, 117622513, 117623532; tryptophan synthase beta chain: 117625098; tryptophan synthase beta chain: 117622374.
S-Adenosyl-L-methionine <=> S-Adenosylmethioninamine. S-Adenosyl-L-methionine + H+ <=> S-Adenosylmethioninamine + CO2 (R00178, EC 4.1.1.50). Catalysed by S-adenosylmethionine decarboxylase: 117614454, 117622119, 117623230.
Gibberellin A9 <=> Gibberellin A51. Gibberellin A9 + 2-Oxoglutarate + Oxygen <=> Gibberellin A51 + Succinate + CO2 (R06337, EC 1.14.11.13). Catalysed by gibberellin 2beta-dioxygenase: 117614008, 117618393, 117618497, 117622647, 117623793, 117626218, 117626433, 117626491, 117632243.
Gibberellin A51 <=> Gibberellin A51-catabolite (R06343, EC 1.14.11.13). Catalysed by gibberellin 2beta-dioxygenase: 117614008, 117618393, 117618497, 117622647, 117623793, 117626218, 117626433, 117626491, 117632243.
L-Arginine <=> Urea + L-Ornithine. L-Arginine + H2O <=> L-Ornithine + Urea (R00551, EC 3.5.3.1). Catalysed by arginase: 117612726, 117618630.
L-Arginine <=> Agmatine. L-Arginine <=> Agmatine + CO2 (R00566, EC 4.1.1.19). Catalysed by arginine decarboxylase: 117636386.
Agmatine <=> N-Carbamoylputrescine. Agmatine + H2O <=> N-Carbamoylputrescine + Ammonia (R01416, EC 3.5.3.12). Catalysed by agmatine deiminase: 117627249.
Isocitrate <=> 2-Oxoglutarate. Isocitrate + NAD+ <=> 2-Oxoglutarate + CO2 + NADH + H+ (R00709, EC 1.1.1.41). Catalysed by isocitrate dehydrogenase (NAD+): 117629861, 117634550, 117637977.
Isocitrate <=> Oxalosuccinate. Isocitrate + NADP+ <=> Oxalosuccinate + NADPH + H+ (R01899, EC 1.1.1.42). Catalysed by isocitrate dehydrogenase: 117621366, 117622886, 117626571.
Oxalosuccinate <=> 2-Oxoglutarate. Oxalosuccinate <=> 2-Oxoglutarate + CO2 (R00268, EC 1.1.1.42). Catalysed by isocitrate dehydrogenase: 117621366, 117622886, 117626571.
(S)-Malate <=> Fumarate. (S)-Malate <=> Fumarate + H2O (R01082, EC 4.2.1.2). Catalysed by fumarate hydratase, class II: 117637765.
D-Glucose 1-phosphate <=> ADP-glucose. ADP-glucose + H2O <=> AMP + D-Glucose 1-phosphate (R00951, EC 3.6.1.21). Catalysed by ADP-sugar diphosphatase: 117627226.
D-Glucose 1-phosphate <=> alpha-D-Glucose 6-phosphate (R00959, EC 5.4.2.2). Catalysed by phosphoglucomutase: 117617771, 117628789.
alpha-D-Glucose 6-phosphate <=> beta-D-Glucose 6-phosphate (R02739, EC 5.1.3.15, 5.3.1.9). Catalysed by glucose-6-phosphate 1-epimerase: 117615881, 117618649, 117622949, 117623254, 117628794, 117635948; glucose-6-phosphate isomerase: 117625876, 117638374.
beta-D-Glucose 6-phosphate <=> D-Glucono-1,5-lactone 6-phosphate. beta-D-Glucose 6-phosphate + NADP+ <=> D-Glucono-1,5-lactone 6-phosphate + NADPH + H+ (R02736, EC 1.1.1.363, 1.1.1.49). Catalysed by glucose-6-phosphate 1-dehydrogenase: 117614745, 117621317, 117622286, 117631556.
D-Glucono-1,5-lactone 6-phosphate <=> 6-Phospho-D-gluconate. D-Glucono-1,5-lactone 6-phosphate + H2O <=> 6-Phospho-D-gluconate (R02035, EC 3.1.1.31). Catalysed by 6-phosphogluconolactonase: 117613884, 117617846.
6-Phospho-D-gluconate <=> D-Ribulose 5-phosphate. 6-Phospho-D-gluconate + NADP+ <=> D-Ribulose 5-phosphate + CO2 + NADPH + H+ (R01528, EC 1.1.1.44). Catalysed by 6-phosphogluconate dehydrogenase: 117620896, 117627922.
6-Phospho-D-gluconate <=> D-Ribulose 5-phosphate. 6-Phospho-D-gluconate + NAD+ <=> D-Ribulose 5-phosphate + CO2 + NADH + H+ (R10221, EC 1.1.1.343). Catalysed by 6-phosphogluconate dehydrogenase: 117620896, 117627922.
beta-D-Glucose 6-phosphate <=> D-Glucono-1,5-lactone 6-phosphate. beta-D-Glucose 6-phosphate + NAD+ <=> D-Glucono-1,5-lactone 6-phosphate + NADH + H+ (R10907, EC 1.1.1.363). Catalysed by glucose-6-phosphate 1-dehydrogenase: 117614745, 117621317, 117622286, 117631556.
alpha-D-Glucose 6-phosphate <=> beta-D-Fructose 6-phosphate (R02740, EC 5.3.1.9). Catalysed by glucose-6-phosphate isomerase: 117625876, 117638374.
alpha-D-Glucose 6-phosphate <=> D-Fructose 6-phosphate (R13199, EC 5.3.1.9). Catalysed by glucose-6-phosphate isomerase: 117625876, 117638374.
D-Glucose 1-phosphate <=> D-Glucose 6-phosphate (R08639, EC 5.4.2.2). Catalysed by phosphoglucomutase: 117617771, 117628789.
D-Glucose 6-phosphate <=> D-Glucose. ATP + D-Glucose <=> ADP + D-Glucose 6-phosphate (R00299, EC 2.7.1.1). Catalysed by hexokinase: 117615931, 117621533, 117624487, 117633717.
D-Gluconic acid <=> 6-Phospho-D-gluconate. ATP + D-Gluconic acid <=> ADP + 6-Phospho-D-gluconate (R01737, EC 2.7.1.12). Catalysed by gluconokinase: 117619175.
D-Glucose 6-phosphate <=> D-Fructose 6-phosphate (R00771, EC 5.3.1.9). Catalysed by glucose-6-phosphate isomerase: 117625876, 117638374.
D-Glucose 6-phosphate <=> 1D-myo-Inositol 3-phosphate (R07324, EC 5.5.1.4). Catalysed by myo-inositol-1-phosphate synthase: 117629838.
1D-myo-Inositol 3-phosphate <=> myo-Inositol. 1D-myo-Inositol 3-phosphate + H2O <=> myo-Inositol + Orthophosphate (R01187, EC 3.1.3.25). Catalysed by myo-inositol-1(or 4)-monophosphatase: 117626478; inositol-phosphate phosphatase / L-galactose 1-phosphate phosphatase: 117624102; inositol-phosphate phosphatase / L-galactose 1-phosphate phosphatase / histidinol-phosphatase: 117637438.
1D-myo-Inositol 3-phosphate <=> myo-Inositol. ATP + myo-Inositol <=> ADP + 1D-myo-Inositol 3-phosphate (R07279, EC 2.7.1.64). Catalysed by 1D-myo-inositol 3-kinase: 117630117.
Starch <=> D-Glucose 1-phosphate. Starch + Orthophosphate <=> Amylose + D-Glucose 1-phosphate (R02111, EC 2.4.1.1). Catalysed by glycogen phosphorylase: 117612581, 117621367, 117625752, 117630926; 4-alpha-glucanotransferase: 117632407, 117634131.
Starch <=> Maltose + Dextrin. Starch <=> Dextrin + Maltose (R02112, EC 3.2.1.1, 3.2.1.2). Catalysed by alpha-amylase: 117616370, 117623257, 117627536, 117628143, 117638761; beta-amylase: 117619723, 117620157, 117622041, 117622699, 117627668, 117628848, 117629359.
Maltodextrin <=> Maltose. Maltodextrin + H2O <=> Maltose (R11262, EC 3.2.1.1, 3.2.1.2). Catalysed by alpha-amylase: 117616370, 117623257, 117627536, 117628143, 117638761; beta-amylase: 117619723, 117620157, 117622041, 117622699, 117627668, 117628848, 117629359.
alpha,alpha-Trehalose <=> D-Glucose. alpha,alpha-Trehalose + H2O <=> 2 D-Glucose (R00010, EC 3.2.1.28). Catalysed by alpha,alpha-trehalase: 117627326.
Naringenin <=> Eriodictyol. Naringenin + [Reduced NADPH---hemoprotein reductase] + Oxygen <=> Eriodictyol + [Oxidized NADPH---hemoprotein reductase] + H2O (R02442, EC 1.14.14.82). Catalysed by flavonoid 3'-monooxygenase: 117627102.
Eriodictyol <=> Taxifolin. Eriodictyol + 2-Oxoglutarate + Oxygen <=> Taxifolin + Succinate + CO2 (R03640, EC 1.14.11.9). Catalysed by naringenin 3-dioxygenase: 117633678.
Taxifolin <=> Quercetin. Taxifolin + 2-Oxoglutarate + Oxygen <=> Quercetin + Succinate + CO2 + H2O (R02160, EC 1.14.20.6). Catalysed by flavonol synthase: 117613713, 117613942, 117628886, 117628896.
Isoquercitrin <=> Quercetin 3-O-beta-D-glucosyl-(1->2)-beta-D-glucoside. Isoquercitrin + UDP-glucose <=> Quercetin 3-O-beta-D-glucosyl-(1->2)-beta-D-glucoside + UDP (R06812, EC 2.4.1.239). Catalysed by flavonol-3-O-glucoside/galactoside glucosyltransferase: 117623811, 117626272.
Myricetin <=> Laricitrin. Myricetin + S-Adenosyl-L-methionine <=> Laricitrin + S-Adenosyl-L-homocysteine (R06815, EC 2.1.1.267). Catalysed by flavonoid O-methyltransferase: 117616544, 117619928.
Laricitrin <=> Syringetin. Laricitrin + S-Adenosyl-L-methionine <=> Syringetin + S-Adenosyl-L-homocysteine (R06816, EC 2.1.1.267). Catalysed by flavonoid O-methyltransferase: 117616544, 117619928.
Dihydromyricetin <=> Myricetin. Dihydromyricetin + 2-Oxoglutarate + Oxygen <=> Myricetin + Succinate + CO2 + H2O (R06539, EC 1.14.20.6). Catalysed by flavonol synthase: 117613713, 117613942, 117628886, 117628896.
Pentahydroxyflavanone <=> Dihydromyricetin. Pentahydroxyflavanone + 2-Oxoglutarate + Oxygen <=> Dihydromyricetin + Succinate + CO2 (R05039, EC 1.14.11.9). Catalysed by naringenin 3-dioxygenase: 117633678.
Apigenin <=> Luteolin. Apigenin + [Reduced NADPH---hemoprotein reductase] + Oxygen <=> Luteolin + [Oxidized NADPH---hemoprotein reductase] + H2O (R06537, EC 1.14.14.82). Catalysed by flavonoid 3'-monooxygenase: 117627102.
O-Succinyl-L-homoserine <=> Succinate + L-Cystathionine. O-Succinyl-L-homoserine + L-Cysteine <=> L-Cystathionine + Succinate (R03260, EC 2.5.1.48). Catalysed by cystathionine gamma-synthase: 117621388.
Succinate <=> Succinyl-CoA. GTP + Succinate + CoA <=> GDP + Orthophosphate + Succinyl-CoA (R00432, EC 6.2.1.4). Catalysed by succinyl-CoA synthetase alpha subunit: 117627203; succinyl-CoA synthetase beta subunit: 117637357.
Succinate <=> Succinyl-CoA. ITP + Succinate + CoA <=> IDP + Orthophosphate + Succinyl-CoA (R00727, EC 6.2.1.4). Catalysed by succinyl-CoA synthetase alpha subunit: 117627203; succinyl-CoA synthetase beta subunit: 117637357.
Succinate <=> Fumarate. Quinone + Succinate <=> Hydroquinone + Fumarate (R02164, EC 1.3.5.1). Catalysed by succinate dehydrogenase (ubiquinone) flavoprotein subunit: 117634211; succinate dehydrogenase (ubiquinone) iron-sulfur subunit: 117623174, 117630387, 117630388.
O-Phospho-L-homoserine <=> L-Cystathionine. O-Phospho-L-homoserine + L-Cysteine <=> L-Cystathionine + Orthophosphate (R13363, EC 2.5.1.160). Catalysed by plant cystathionine gamma-synthase: 117621388.
L-Threonine <=> Glycine. L-Threonine <=> Glycine + Acetaldehyde (R00751, EC 4.1.2.48). Catalysed by threonine aldolase: 117631292.
L-Threonine <=> 2-Oxobutanoate. L-Threonine <=> 2-Oxobutanoate + Ammonia (R00996, EC 4.3.1.19). Catalysed by threonine dehydratase: 117632241, 117634644.
Daidzein <=> 2'-Hydroxydaidzein. Daidzein + [Reduced NADPH---hemoprotein reductase] + Oxygen <=> 2'-Hydroxydaidzein + [Oxidized NADPH---hemoprotein reductase] + H2O (R06606, EC 1.14.14.90). Catalysed by isoflavone/4'-methoxyisoflavone 2'-hydroxylase: 117629602, 117631034, 117631339, 117631373, 117632678.
